Path2Models BMID000000141191: Dioxin degradation
Organism: Acidaminococcus fermentans (strain ATCC 25085 / DSM 20731 / VR4)
2 reactions and 1 gene.
The model assigns no subsystems; reactions are grouped by the KEGG pathway of their KEGG reaction, so a group may be only a fragment of its pathway. Arrows are two-way because the pipeline did not curate directions.

reaction | equation | compartment | EC | gene rule | PMID
MNXR59375_i: 4-Oxalocrotonate carboxy-lyase | H(+) + (3E)-2-oxohex-3-enedioate <=> CO(2) + 2-Hydroxy-2,4-pentadienoate | intracellular | 4.1.1.77 | - | -
MNXR353_i: acetaldehyde:NAD+ oxidoreductase (CoA-acetylating) | H(+) + NADH(2-) + acetyl-CoA(4-) <=> CoA + acetaldehyde + NAD(+) | intracellular | 1.2.1.10 | MetaCyc_GHUL_186_MONOMER | -